AGORA2 Escherichia coli str clone D i2: Histidine metabolism
Organism: Escherichia coli str clone D i2
12 reactions and 9 genes.

reaction | equation | compartment | EC | gene rule | PMID
ATP phosphoribosyltransferase | ATP + 5-Phospho-alpha-D-ribose 1-diphosphate => Diphosphate + 1-(5-Phosphoribosyl)-ATP | cytosol | 2.4.2.17 | 885276.3.2251_1.peg | -
phosphoribosyl-ATP pyrophosphatase | H2O + 1-(5-Phosphoribosyl)-ATP => H+ + Diphosphate + 1-(5-Phosphoribosyl)-AMP | cytosol | 3.6.1.31 | 885276.3.2258_5_4.peg | -
phosphoribosyl-AMP cyclohydrolase | H2O + 1-(5-Phosphoribosyl)-AMP => 1-(5-Phosphoribosyl)-5-[(5-phosphoribosylamino)methylideneamino]imidazole-4-carboxamide | cytosol | 3.5.4.19 | 885276.3.2258_5_4.peg | -
1-(5-phosphoribosyl)-5-[(5-phosphoribosylamino)methylideneamino)imidazole-4-carboxamide isomerase | 1-(5-Phosphoribosyl)-5-[(5-phosphoribosylamino)methylideneamino]imidazole-4-carboxamide <=> 5-[(5-phospho-1-deoxyribulos-1-ylamino)methylideneamino]-1-(5-phosphoribosyl)imidazole-4-carboxamide | cytosol | 5.3.1.16 | 885276.3.2256_6.peg | -
Imidazole-glycerol-3-phosphate synthase | L-glutamine + 5-[(5-phospho-1-deoxyribulos-1-ylamino)methylideneamino]-1-(5-phosphoribosyl)imidazole-4-carboxamide => 5-Amino-1-(5-Phospho-D-ribosyl)imidazole-4-carboxamide + D-erythro-1-(Imidazol-4-yl)glycerol 3-phosphate + L-glutamate + H+ | cytosol | 2.4.2.- | 885276.3.2255_7.peg | -
imidazoleglycerol-phosphate dehydratase | D-erythro-1-(Imidazol-4-yl)glycerol 3-phosphate => H2O + 3-(Imidazol-4-yl)-2-oxopropyl phosphate | cytosol | 4.2.1.19 | 885276.3.2254_11_8.peg | -
Histidinol-phosphate aminotransferase (EC 2.6.1.9) | 2-Oxoglutarate + L-Histidinol phosphate <=> L-glutamate + 3-(Imidazol-4-yl)-2-oxopropyl phosphate | cytosol | 2.6.1.9 | 885276.3.2253_9.peg | -
histidinol-phosphatase | H2O + L-Histidinol phosphate => L-Histidinol + phosphate | cytosol | 3.1.3.15 | 885276.3.2254_11_8.peg | -
histidinol dehydrogenase | H2O + L-Histidinol + 2 NAD+ => 3 H+ + L-histidine + 2 NADH | cytosol | 1.1.1.23 | 885276.3.2252_15.peg | -
L-histidinol:NAD+ oxidoreductase | L-Histidinol + NAD+ <=> H+ + L-Histidinal + NADH | cytosol | - | I02_RS11705 | -
L-histidinal:NAD+ oxidoreductase | H2O + L-Histidinal + NAD+ => 2 H+ + L-histidine + NADH | cytosol | - | I02_RS11705 | -
iad[c] amidohydrolase | H2O + Indole-3-acetamide => indole-3-acetate + Ammonium | cytosol | 3.5.1.4 | I02_RS01715 | -